Inositol phosphate metabolism in an organism or community that the file does not name
Subsystem of gimme_output (diCenzo-GC/Tn-Core), a genome-scale metabolic model of an organism or community that the file does not name. It holds 5 reactions and 7 genes.
The model file names no subsystems; reactions are grouped by the subsystem or pathway that their identifiers have in BiGG, VMH, KEGG or MetaCyc, so a group may be only a fragment of its pathway.

reaction | equation | compartment | EC | gene rule | PMID
rxn02007_c0: 2,4,6/3,5-Pentahydroxycyclohexanone hydro-lyase | 2-Inosose → H2O + DKDI | cytosol | 4.2.1.44 | smc00433 | - Closed in the default model.
rxn12147_c0: rxn12147 | H2O + DKDI → H+ + 5-Deoxy glucuronic acid | cytosol | 3.7.1.-, 3.7.1.22 | smc01166 | - Closed in the default model.
rxn12146_c0: rxn12146 | 5-Deoxy glucuronic acid → DKH | cytosol | 5.3.1.- | smc00432 | - Closed in the default model.
rxn00881_c0: myo-Inositol 1-phosphate phosphahydrolase | H2O + Inositol 1-phosphate → H+ + Phosphate + L-Inositol | cytosol | 3.1.3.25 | smc03994 or smb20362 or smb20159 or smb20150 | -
rxn01176_c0: 5-Dehydro-2-deoxy-D-glyconate-6-phosphate | DKHP ⇌ Glycerone-phosphate + 3-Oxopropanoate | cytosol | 4.1.2.29 | unknown gene | -

Genes: smc01166, smc00433, smc00432, smc03994, smb20362, smb20159, smb20150